Organism: Saccharomyces cerevisiae
Category: Metabolic

Description:
The biosynthesis of cardiolipin (CL) begins in the endoplasmic reticulum. Glycerone phosphate interacts with an NADPH resulting in the release of NADP and glycerol 3-phosphate. Glycerol 3-phosphate reacts with glycerol-3-phosphate O-acyltransferase resulting in the release of 1-acyl-sn-glycerol 3-phosphate (lysophosphatidic acid or LysoPA). The resulting compound reacts with an acyl-CoA via lysophosphatidate acyltransferase, resulting in the release of a phosphatidic acid (PA or 1,2-diacyl-sn-glycerol 3-phosphate). Phosphatidic acid is transported to the mitochondrial outer membrane. Once in, it gets transported into the mitochondrial inner membrane. The phosphatidic acid reacts with cytidine triphosphate through a phosphatidate cytidyltransferase resulting in the release of a CDP-diacylglycerol (CDP-DG). The resulting compound reacts with a glycerol 3-phosphate through a CDP-diacylglycerol-glycerol-3-phosphate 3-phosphatidyltransferase resulting in the release of cytidine monophosphate and phosphatidylglycerophosphate (PGP). PGP reacts with phosphatidylglycerophosphatase GEP4 resulting in the release of phosphatidylglycerol (PG). PG reacts with a CDP-DG through a cardiolipin synthase resulting in the release of CL and cytidine monophosphate. Cardiolipin remodelling begins with the removal of an acyl chain to form 1-monolysocardiolipin (1-MLCL) via the lipase Cld1p. This is followed by the enzyme Taz1p transferring an acyl chain from a phospholipid (e.g. phosphatidylcholine) to reform cardiolipin.

Proteins:
Glycerol-3-phosphate O-acyltransferase 2 (GPT2, P36148); Glycerol-3-phosphate O-acyltransferase 1 (SCT1, P32784); acyl-CoA:lyso-phospholipid acyltransferase (ALE1, Q08548); Probable 1-acyl-sn-glycerol-3-phosphate acyltransferase (SLC1, P33333); Lipase 4 (TGL4, P36165); Lysophosphatidic acid:oleoyl-CoA acyltransferase 1 (LOA1, Q06508); Lipase 5 (TGL5, Q12043); CDP-diacylglycerol--glycerol-3-phosphate 3-phosphatidyltransferase (PGS1, P25578); Phosphatidate cytidylyltransferase, mitochondrial (TAM41, P53230); Phosphatidylglycerophosphatase GEP4, mitochondrial (GEP4, P38812); Protein UPS1, mitochondrial (UPS1, Q05776); Mitochondrial distribution and morphology protein 34 (MDM34, P53083); Phosphatidate cytidylyltransferase (CDS1, P38221); Mitochondrial distribution and morphology protein 35 (MDM35, O60200); Maintenance of mitochondrial morphology protein 1 (MMM1, P41800); Mitochondrial distribution and morphology protein 10 (MDM10, P18409); Mitochondrial distribution and morphology protein 12 (MDM12, Q92328); Cardiolipin synthase (CMP-forming) (CRD1, Q07560); lipase Cldp1 (CENPK1137D_3078, N1P9W4); transacylase Taz1p (CENPK1137D_1833, N1NWI7)

Metabolites:
(2E)-Hexadecenoyl-CoA; 1-MLCL(0:0/16:0/16:0/16:0); 1-palmitoylglycerol 3-phosphate; 2-MLCL(16:0/16:0/16:0/0:0); CDP-DG(10:0/25:1(11Z)); CL(10:0/25:1(11Z)/10:0/25:1(11Z)); Coenzyme A; Cytidine monophosphate; Cytidine triphosphate; Glycerol 3-phosphate; Glycerone phosphate; Hydrogen Ion; NADP; NADPH; PA(10:0/25:1(11Z)); PG(10:0/25:1(11Z)); PGP(10:0/25:1(11Z)); Palmityl-CoA; Phosphate; Pyrophosphate; Water

Reactions and transport:
1. Hydrogen Ion + Glycerone phosphate + NADPH => NADP + Glycerol 3-phosphate
2. (2E)-Hexadecenoyl-CoA + Glycerol 3-phosphate => Coenzyme A + 1-palmitoylglycerol 3-phosphate; catalyst: Glycerol-3-phosphate O-acyltransferase (GPT2, SCT1)
3. Palmityl-CoA + 1-palmitoylglycerol 3-phosphate => Coenzyme A + PA(10:0/25:1(11Z)); catalyst: oleoyl-CoA: lysophosphatidate acyltransferase (LOA1, ALE1, TGL4, SLC1, TGL5)
4. Transport: PA(10:0/25:1(11Z)) [Mitochondrial Outer Membrane] => PA(10:0/25:1(11Z)) [Inner Membrane]; transporter: Ups1/Mdm35p heterodimer (UPS1, MDM35)
5. Transport: PA(10:0/25:1(11Z)) [Endoplasmic Reticulum] => PA(10:0/25:1(11Z)) [Mitochondrial Outer Membrane]; transporter: ERMES COMPLEX (MMM1, MDM12, MDM10, MDM34)
6. Cytidine triphosphate + PA(10:0/25:1(11Z)) + Hydrogen Ion => CDP-DG(10:0/25:1(11Z)) + Pyrophosphate; catalyst: Phosphatidate cytidylyltransferase (CDS1, TAM41); EC 2.7.7.41
7. CDP-DG(10:0/25:1(11Z)) + Glycerol 3-phosphate => Cytidine monophosphate + PGP(10:0/25:1(11Z)) + Hydrogen Ion; catalyst: CDP-diacylglycerol--glycerol-3-phosphate 3-phosphatidyltransferase (PGS1); EC 2.7.8.5
8. Water + PGP(10:0/25:1(11Z)) => PG(10:0/25:1(11Z)) + Phosphate; catalyst: Phosphatidylglycerophosphatase GEP4, mitochondrial (GEP4); EC 3.1.3.27
9. PG(10:0/25:1(11Z)) + CDP-DG(10:0/25:1(11Z)) => Cytidine monophosphate + Hydrogen Ion + CL(10:0/25:1(11Z)/10:0/25:1(11Z)); catalyst: Cardiolipin synthase (CMP-forming) (CRD1); EC 2.7.8.41
10. CL(10:0/25:1(11Z)/10:0/25:1(11Z)) => CL(10:0/25:1(11Z)/10:0/25:1(11Z)) (the change is not specified)
11. CL(10:0/25:1(11Z)/10:0/25:1(11Z)) => 1-MLCL(0:0/16:0/16:0/16:0); catalyst: lipase Cldp1 (CENPK1137D_3078)
12. 1-MLCL(0:0/16:0/16:0/16:0) => 2-MLCL(16:0/16:0/16:0/0:0)
13. 2-MLCL(16:0/16:0/16:0/0:0) => 2-MLCL(16:0/16:0/16:0/0:0) (the change is not specified)
14. 2-MLCL(16:0/16:0/16:0/0:0) => CL(10:0/25:1(11Z)/10:0/25:1(11Z)); catalyst: transacylase Taz1p (CENPK1137D_1833)

Pathway: Cardiolipin Biosynthesis CL(10:0/25:1(11Z)/10:0/25:1(11Z)) (SMP0005068, PW005866)